176279.9 (emmamglass/PATHGENN): Streptomycin biosynthesis
Organism: Staphylococcus epidermidis RP62A
3 reactions and 6 genes.
The model file names no subsystems; reactions are grouped by the subsystem or pathway that their identifiers have in BiGG, VMH, KEGG or MetaCyc, so a group may be only a fragment of its pathway.
Identifiers like scar:DWB96_03190 are KEGG genes, often of other species, which seem to stand in for this genome's matching genes.

reaction | equation | compartment | EC | gene rule | PMID
Myo-Inositol-1(Or 4)-Monophosphatase | Inositol 3-phosphate + H2O => Phosphate + L-Inositol | cytosol | 3.1.3.25 | scar:DWB96_03190 or ser:SERP0694 | -
Hexokinase | ATP + D-Glucose <=> ADP + H+ + D-glucose-6-phosphate | cytosol | 2.7.1.1, 2.7.1.2 | ser:SERP1112 or aqt:FN924_15425 or bmv:BMASAVP1_A0778 | -
Dtdp-Glucose 4,6-Dehydratase | dTDPglucose => dTDP-4-oxo-6-deoxy-D-glucose + H2O | cytosol | 4.2.1.46 | hma:rrnAC2178 | -

Genes: scar:DWB96_03190, ser:SERP0694, ser:SERP1112, aqt:FN924_15425, bmv:BMASAVP1_A0778, hma:rrnAC2178